Lysine biosynthesis in Parvularcula bermudensis HTCC2503
Subsystem of KBase model GCF_000152825.2, a genome-scale metabolic model of Parvularcula bermudensis HTCC2503. It holds 7 reactions and 4 genes.
The model file names no subsystems; reactions are grouped by the subsystem or pathway that their identifiers have in BiGG, VMH, KEGG or MetaCyc, so a group may be only a fragment of its pathway.

- LL-2,6-Diaminopimelate ⇌ meso-2,6-Diaminopimelate in the cytosol. LL-2,6-Diaminoheptanedioate 2-epimerase (EC 5.1.1.7), encoded by PB2503_RS03595.
- ATP + meso-2,6-Diaminopimelate + UDP-N-acetylmuramoyl-L-alanyl-D-glutamate → ADP + Phosphate + H+ + UDP-N-acetylmuramoyl-L-alanyl-D-gamma-glutamyl-meso-2-6-diaminopimelate in the cytosol. UDP-N-acetylmuramoyl-L-alanyl-D-glutamate:(L)-meso-2,6-diaminoheptanedioate gamma-ligase (ADP-forming) (EC 6.3.2.13), encoded by PB2503_RS09150.
- ATP + Ala-Ala + UDP-N-acetylmuramoyl-L-alanyl-D-gamma-glutamyl-meso-2-6-diaminopimelate → ADP + Phosphate + H+ + UDP-N-acetylmuramoyl-L-alanyl-D-glutamyl-6-carboxy-L-lysyl-D-alanyl- D-alanine in the cytosol. UDP-N-acetylmuramoyl-L-alanyl-D-glutamyl-meso-2,6-diaminoheptanedioate:D-alanyl-D-alanine ligase(ADP-forming) (EC 6.3.2.10, 6.3.2.15), no gene assigned.
- H+ + meso-2,6-Diaminopimelate → CO2 + L-Lysine in the cytosol. meso-2,6-diaminoheptanedioate carboxy-lyase (L-lysine-forming) (EC 4.1.1.20), encoded by PB2503_RS04630.
- L-2-Amino-6-oxopimelate → H2O + H+ + tetrahydrodipicolinate in the cytosol. rxn03012 (EC 3.5.99.-), no gene assigned.
- CoA + N-Succinyl-L-2-amino-6-oxopimelate → H2O + Succinyl-CoA + tetrahydrodipicolinate in the cytosol. Succinyl-CoA:2,3,4,5-tetrahydropyridine-2,6-dicarboxylate N-succinyltransferase (EC 2.3.1.117), encoded by PB2503_RS03485.
- NADPH + H+ + Dihydrodipicolinate → NADP + tetrahydrodipicolinate in the cytosol. 2,3,4,5-Tetrahydrodipicolinate:NADP+ oxidoreductase (EC 1.3.1.26), no gene assigned.